Aminoacyl-tRNA biosynthesis in Helicobacter pylori (strain 52)
Subsystem of Path2Models BMID000000142835, a genome-scale metabolic model of Helicobacter pylori (strain 52). It holds 22 reactions and 25 genes.
The model assigns no subsystems; reactions are grouped by the KEGG pathway of their KEGG reaction, so a group may be only a fragment of its pathway. Arrows are two-way because the pipeline did not curate directions.

1. selenophosphate:L-seryl-tRNASec selenium transferase (MNXR55909_i), EC 2.9.1.1
   H(+) + phosphate + L-selenocysteinyl-tRNA(Sec) <-> selenophosphate + L-seryl-tRNA(Sec)  (intracellular)
   Genes: HPKB_1416
   KEGG R08219

2. L-serine:tRNASec ligase (AMP-forming) (MNXR60695_i), EC 6.1.1.11
   H(+) + ATP + L-serine + tRNA(Sec) <-> diphosphate(3-) + AMP + L-seryl-tRNA(Sec)  (intracellular)
   Genes: HPKB_1384
   KEGG R08218

3. L-glutamate:tRNA(Glu) ligase (AMP-forming) (MNXR48752_i), EC 6.1.1.17, 6.1.1.24
   ATP + L-glutamate + tRNA(Glu) <-> diphosphate(3-) + AMP + L-glutamyl-tRNA(Glu)  (intracellular)
   Genes: HPKB_0457 or HPKB_0701
   KEGG R05578

4. Glu-tRNA(Gln):L-glutamine amido-ligase(ADP-forming) (MNXR59559_i), EC 6.3.5.7
   H2O + ATP + L-glutamine zwitterion + L-glutamyl-tRNA(Glu) <-> 2 H(+) + ADP + L-glutamate + Gln-tRNA(Gln) + phosphate  (intracellular)
   Genes: HPKB_0516 or HPKB_0686 or HPKB_0944
   KEGG R03905

5. Asp-tRNA(Asn):L-glutamine amido-ligase (ADP-forming) (MNXR36000_i), EC 6.3.5.6
   H2O + ATP + L-glutamine zwitterion + L-aspartyl-tRNA(Asn) <-> 2 H(+) + ADP + L-glutamate + Asn-tRNA(Asn) + phosphate  (intracellular)
   Genes: HPKB_0516 or HPKB_0686 or HPKB_0944
   KEGG R04212

6. L-Isoleucine:tRNA(Ile) ligase (AMP-forming) (MNXR48610_i), EC 6.1.1.5
   H(+) + diphosphate(3-) + AMP + L-isoleucyl-tRNA(Ile) <-> L-isoleucine zwitterion + ATP + tRNA(Ile)  (intracellular)
   Genes: HPKB_1321
   KEGG R03656

7. L-Phenylalanine:tRNA(Ala) ligase (AMP-forming) (MNXR48614_i), EC 6.1.1.20
   H(+) + diphosphate(3-) + AMP + L-phenylalanyl-tRNA(Phe) <-> ATP + tRNA(Phe) + L-phenylalanine  (intracellular)
   Genes: HPKB_0980 or HPKB_0981
   KEGG R03660

8. L-Arginine:tRNA(Arg) ligase (AMP-forming) (MNXR48603_i), EC 6.1.1.19
   2 H(+) + diphosphate(3-) + AMP + Arg-tRNA(Arg) <-> ATP + L-argininium(1+) + tRNA(Arg)  (intracellular)
   Genes: HPKB_0326
   KEGG R03646

9. L-Cysteine:tRNA(Cys) ligase (AMP-forming) (MNXR55176_i), EC 6.1.1.16
   H(+) + ATP + L-cysteine zwitterion + tRNA(Cys) <-> diphosphate(3-) + AMP + L-cysteinyl-tRNA(Cys)  (intracellular)
   Genes: HPKB_0854
   KEGG R03650

10. glycine:tRNA(Gly) ligase (AMP-forming) (MNXR48608_i), EC 6.1.1.14
   H(+) + diphosphate(3-) + AMP + glycyl-tRNA(Gly) <-> glycine + ATP + tRNA(Gly)  (intracellular)
   Genes: HPKB_0932 or HPKB_0941
   KEGG R03654

11. L-Aspartate:tRNA(Asp) ligase (AMP-forming) (MNXR55086_i), EC 6.1.1.12, 6.1.1.23
   ATP + L-aspartate(1-) + tRNA(Asp) <-> diphosphate(3-) + AMP + L-aspartyl-tRNA(Asn)  (intracellular)
   Genes: HPKB_0727
   KEGG R05577

12. L-Serine:tRNA(Ser) ligase (AMP-forming) (MNXR48615_i), EC 6.1.1.11
   H(+) + diphosphate(3-) + AMP + L-seryl-tRNA(Ser) <-> ATP + L-serine + tRNA(Ser)  (intracellular)
   Genes: HPKB_1384
   KEGG R03662

13. L-Methionine:tRNAMet ligase (AMP-forming) (MNXR48613_i), EC 6.1.1.10
   H(+) + diphosphate(3-) + AMP + Met-tRNA(Met) <-> ATP + L-methionine zwitterion + tRNA(Met)  (intracellular)
   Genes: HPKB_0965
   KEGG R03659

14. L-Valine:tRNAVal ligase (AMP-forming) (MNXR50045_i), EC 6.1.1.9
   H(+) + diphosphate(3-) + AMP + L-valyl-tRNA(Val) <-> L-valine zwitterion + ATP + tRNA(Val)  (intracellular)
   Genes: HPKB_1083
   KEGG R03665

15. L-Alanine:tRNA(Ala) ligase (AMP-forming) (MNXR39686_i), EC 6.1.1.7
   H(+) + diphosphate(3-) + AMP + Ala-tRNA(Ala) <-> ATP + L-alanine zwitterion + tRNA(Ala)  (intracellular)
   Genes: HPKB_1176
   KEGG R03038

16. L-Lysine:tRNALys ligase (AMP-forming) (MNXR55679_i), EC 6.1.1.6
   H(+) + ATP + L-lysinium(1+) + MNXM95609 <-> diphosphate(3-) + AMP + L-lysyl-tRNA(Lys)  (intracellular)
   Genes: HPKB_0192
   KEGG R03658

17. L-Leucine:tRNA(Leu) ligase (AMP-forming) (MNXR48611_i), EC 6.1.1.4
   H(+) + diphosphate(3-) + AMP + Leu-tRNA(Leu) <-> L-leucine zwitterion + ATP + tRNA(Leu)  (intracellular)
   Genes: HPKB_1467
   KEGG R03657

18. L-Threonine:tRNA(Thr) ligase (AMP-forming) (MNXR48616_i), EC 6.1.1.3
   H(+) + diphosphate(3-) + AMP + L-threonyl-tRNA(Thr) <-> L-threonine zwitterion + ATP + tRNA(Thr)  (intracellular)
   Genes: HPKB_0133
   KEGG R03663

19. L-Tryptophan -tRNA(Trp) ligase (AMP-forming) (MNXR48617_i), EC 6.1.1.2
   H(+) + diphosphate(3-) + AMP + L-tryptophyl-tRNA(Trp) <-> ATP + tRNA(Trp) + L-tryptophan zwitterion  (intracellular)
   Genes: HPKB_1188
   KEGG R03664

20. L-Tyrosine:tRNA(Tyr) ligase (AMP-forming) (MNXR39679_i), EC 6.1.1.1
   H(+) + diphosphate(3-) + AMP + L-tyrosyl-tRNA(Tyr) <-> ATP + L-tyrosine zwitterion + tRNA(Tyr)  (intracellular)
   Genes: HPKB_0576
   KEGG R02918

21. L-proline:tRNA(Pro) ligase (AMP-forming) (MNXR39691_i), EC 6.1.1.15
   H(+) + diphosphate(3-) + AMP + L-prolyl-tRNA(Pro) <-> L-proline + ATP + tRNA(Pro)  (intracellular)
   Genes: HPKB_0248
   KEGG R03661

22. 10-Formyltetrahydrofolate:L-methionyl-tRNA N-formyltransferase (MNXR55425_i), EC 2.1.2.9
   (6S)-5,6,7,8-tetrahydrofolate + N-formylmethionyl-tRNA(fMet) <-> 10-formyltetrahydrofolate(2-) + Met-tRNA(Met)  (intracellular)
   Genes: HPKB_1071
   KEGG R03940